76859.52 (emmamglass/PATHGENN): Streptomycin biosynthesis
Organism: Fusobacterium animalis
6 reactions and 10 genes.
The model file names no subsystems; reactions are grouped by the subsystem or pathway that their identifiers have in BiGG, VMH, KEGG or MetaCyc, so a group may be only a fragment of its pathway.
Identifiers like fhw:RN87_00890 are KEGG genes, often of other species, which seem to stand in for this genome's matching genes.

reaction | equation | compartment | EC | gene rule | PMID
rxn33715_c: Dttp:Alpha-D-Glucose-1-Phosphate Thymidylyltransferase | Glucose-1-phosphate + TTP ⇌ PPi + dTDPglucose | cytosol | 2.7.7.24 | fhw:RN87_00890 | -
rxn33182_c: Dtdp-Glucose 4,6-Dehydratase | dTDPglucose → dTDP-4-oxo-6-deoxy-D-glucose + H2O | cytosol | 4.2.1.46 | fne:FSDG_01889 or fus:HMPREF0409_01004 | -
rxn02000_c: dTDP-4-dehydro-6-deoxy-D-glucose 3,5-epimerase | dTDP-4-oxo-6-deoxy-D-glucose ⇌ dTDP-4-oxo-L-rhamnose | cytosol | 5.1.3.13 | fne:FSDG_01864 | -
rxn32259_c: Dtdp-4-Dehydrorhamnose Reductase | NADPH + H+ + dTDP-4-oxo-L-rhamnose ⇌ dTDP-rhamnose + NADP | cytosol | 1.1.1.133 | fne:FSDG_01865 | -
rxn34232_c: Hexokinase | D-Glucose + ATP ⇌ D-glucose-6-phosphate + ADP + H+ | cytosol | 2.7.1.1, 2.7.1.2 | myl:C3E77_01360 or jal:BZG29_12375 or fus:HMPREF0409_00426 or bpw:WESB_1395 | -
rxn00879_c: myo-Inositol:NAD+ 2-oxidoreductase | L-Inositol + NAD ⇌ 2-Inosose + NADH + H+ | cytosol | 1.1.1.18 | psyh:D0S48_10475 | -

Genes: fne:FSDG_01889, fus:HMPREF0409_01004, fne:FSDG_01864, fhw:RN87_00890, myl:C3E77_01360, jal:BZG29_12375, fus:HMPREF0409_00426, bpw:WESB_1395, fne:FSDG_01865, psyh:D0S48_10475